A KEGG organism pathway
Organism: Prosthecochloris sp. CIB 2401 (Prokaryotes > Bacteria > Chlorobiota > Prosthecochloris)
Projected from a reference pathway through KEGG orthologs, so not all of it need apply to this organism.

## Reaction sequence 1
1. Glycine + Lipoylprotein <=> [Protein]-S8-aminomethyldihydrolipoyllysine + CO2 (R03425, EC 1.4.4.2). Catalysed by glycine cleavage system P protein (glycine dehydrogenase) subunit 1: gcvPA (Ptc2401_00556); glycine cleavage system P protein (glycine dehydrogenase) subunit 2: gcvPB (Ptc2401_00133).
2. [Protein]-S8-aminomethyldihydrolipoyllysine + Tetrahydrofolate <=> Dihydrolipoylprotein + 5,10-Methylenetetrahydrofolate + Ammonia (R04125, EC 2.1.2.10). Catalysed by glycine cleavage system T protein (aminomethyltransferase): gcvT (Ptc2401_01914).
3. Dihydrolipoylprotein <=> Lipoylprotein. Dihydrolipoylprotein + NAD+ <=> Lipoylprotein + NADH + H+ (R03815, EC 1.8.1.4). Catalysed by dihydrolipoyl dehydrogenase: pdhD (Ptc2401_00748).
4. From the substrate of step 2: Glycine + Tetrahydrofolate => Ammonia + 5,10-Methylenetetrahydrofolate. Glycine + Tetrahydrofolate + NAD+ <=> 5,10-Methylenetetrahydrofolate + Ammonia + CO2 + NADH + H+ (R01221, EC 1.4.1.27). Catalysed by glycine cleavage system P protein (glycine dehydrogenase) subunit 1: gcvPA; glycine cleavage system P protein (glycine dehydrogenase) subunit 2: gcvPB; dihydrolipoyl dehydrogenase: pdhD; glycine cleavage system T protein (aminomethyltransferase): gcvT; glycine cleavage system H protein: gcvH (Ptc2401_00555).

## Reaction sequence 2 (genes listed for only part of it)
1. Octanoyl-[acp] => [Lipoyl-carrier protein E2]-N6-octanoyl-L-lysine. Reaction R12427. No gene is listed for this step.
2. [Lipoyl-carrier protein E2]-N6-octanoyl-L-lysine => Enzyme N6-(dihydrolipoyl)lysine. [Lipoyl-carrier protein E2]-N6-octanoyl-L-lysine + [Fe-S] cluster scaffold protein carrying a [4Fe-4S]2+ cluster + 2 S-Adenosyl-L-methionine + 2 Reduced [2Fe-2S] ferredoxin + 8 H+ <=> Enzyme N6-(dihydrolipoyl)lysine + [Fe-S] cluster scaffold protein + 2 Hydrogen sulfide + 4 Fe2+ + 2 L-Methionine + 2 5'-Deoxyadenosine + 2 Oxidized [2Fe-2S] ferredoxin (R12423, EC 2.8.1.8). Catalysed by lipoyl synthase: lipA (Ptc2401_01154).
3. From the substrate of step 1: Octanoyl-[acp] => [Glycine cleavage system H]-N6-octanoyl-L-lysine. Octanoyl-[acp] + Glycine cleavage system H <=> [Glycine cleavage system H]-N6-octanoyl-L-lysine + Acyl-carrier protein (R12428, EC 2.3.1.181). Catalysed by lipoyl(octanoyl) transferase: lipM (Ptc2401_00723).
4. [Glycine cleavage system H]-N6-octanoyl-L-lysine => Dihydrolipoylprotein. [Glycine cleavage system H]-N6-octanoyl-L-lysine + [Fe-S] cluster scaffold protein carrying a [4Fe-4S]2+ cluster + 2 S-Adenosyl-L-methionine + 2 Reduced [2Fe-2S] ferredoxin + 8 H+ <=> Dihydrolipoylprotein + [Fe-S] cluster scaffold protein + 2 Hydrogen sulfide + 4 Fe2+ + 2 L-Methionine + 2 5'-Deoxyadenosine + 2 Oxidized [2Fe-2S] ferredoxin (R12424, EC 2.8.1.8). Catalysed by lipoyl synthase: lipA.

## Further reactions
Enzyme N6-(dihydrolipoyl)lysine <=> Enzyme N6-(lipoyl)lysine. Enzyme N6-(dihydrolipoyl)lysine + NAD+ <=> Enzyme N6-(lipoyl)lysine + NADH + H+ (R07618, EC 1.8.1.4). Catalysed by dihydrolipoyl dehydrogenase: pdhD.

This pathway is Lipoic acid metabolism - Prosthecochloris sp. CIB 2401.
KEGG pathway proc00785
Class: Metabolism > Metabolism of cofactors and vitamins

## Modules complete in this genome
Glycine cleavage system (M00621)
Pyruvate oxidation, pyruvate => acetyl-CoA (M00307)
